One subsystem of Path2Models BMID000000141599, a genome-scale metabolic model of Ailuropoda melanoleuca: 2 reactions and 3 genes.
The model assigns no subsystems; reactions are grouped by the KEGG pathway of their KEGG reaction, so a group may be only a fragment of its pathway. Arrows are two-way because the pipeline did not curate directions.

1. CMP-2-aminoethylphosphonate:1,2-diacylglycerol ethanolaminephosphotransferase, EC 2.7.8.1
   H(+) + CMP + Diacylglyceryl-2-aminoethylphosphonate <-> 1,2-diacyl-sn-glycerol + CMP-2-aminoethylphosphonate  (intracellular)
   Genes: SELENOI or CEPT1
   KEGG R04920

2. CTP:ethanolamine-phosphate cytidylyltransferase, EC 2.7.7.14
   H(+) + diphosphate(3-) + CMP-2-aminoethylphosphonate <-> (2-aminoethyl)phosphonic acid zwitterion + CTP(3-)  (intracellular)
   Genes: PCYT2
   KEGG R04247

Genes: PCYT2, SELENOI, CEPT1

Subsystem: Phosphonate and phosphinate metabolism